De Novo Triacylglycerol Biosynthesis TG(i-22:0/19:0/20:0) (SMP0041820, PW042724)

Organism: Homo sapiens
Category: Metabolic

Description
A triglyceride (TG, triacylglycerol, TAG, or triacylglyceride) is an ester derived from glycerol and three fatty acids. Triglycerides are the main constituents of body fat in humans and other animals, as well as vegetable fat. They are also present in the blood to enable the bidirectional transference of adipose fat and blood glucose from the liver, and are a major component of human skin oils. (Wikipedia) De novo biosynthesis of triglycerides is also known as the phosphatidic acid pathway, and it is mainly associated with the liver and adipose tissue. All membrane-localized enzymes are coloured dark green in the image. First, dihydroxyacetone phosphate (or glycerone phosphate) from glycolysis is used by the cytosolic enzyme glycerol-3-phosphate dehydrogenase [NAD(+)] to synthesize sn-glycerol 3-phosphate. Second, the mitochondrial outer membrane enzyme glycerol-3-phosphate acyltransferase esterifies an acyl-group to the sn-1 position of sn-glycerol 3-phosphate to form 1-acyl-sn-glycerol 3-phosphate (lysophosphatidic acid or LPA). The next three steps are localized to the endoplasmic reticulum membrane. The enzyme 1-acyl-sn-glycerol-3-phosphate acyltransferase converts LPA into phosphatidic acid (1,2-diacyl-sn-glycerol 3-phosphate) by esterifying an acyl-group to the sn-2 position of the glycerol backbone. Next, magnesium-dependent phosphatidate phosphatase catalyzes the conversion of phosphatidic acid into diacylglycerol. Last, the enzyme diacylglycerol O-acyltransferase synthesizes triacylglycerol from diacylglycerol and a fatty acyl-CoA.

Steps
1. NADH + Dihydroxyacetone phosphate + Hydrogen Ion => NAD + Glycerol 3-phosphate; catalysed by Glycerol-3-phosphate dehydrogenase [NAD(+)], cytoplasmic (GPD1)
2. Isodocosanoyl-CoA + Glycerol 3-phosphate => Coenzyme A + LPA(i-22:0/0:0); catalysed by Glycerol-3-phosphate acyltransferase 1, mitochondrial (GPAM)
3. Nonadecanoyl-CoA + LPA(i-22:0/0:0) => Coenzyme A + PA(i-22:0/19:0); catalysed by 1-acyl-sn-glycerol-3-phosphate acyltransferase alpha (AGPAT1)
4. Water + PA(i-22:0/19:0) => DG(i-22:0/19:0/0:0) + Phosphate; catalysed by Phosphatidate phosphatase LPIN1 (LPIN1)
5. Eicosanoyl-CoA + DG(i-22:0/19:0/0:0) => Coenzyme A + TG(i-22:0/19:0/20:0); catalysed by Diacylglycerol O-acyltransferase 1 (DGAT1)

Linked pathways
Glycolysis via Dihydroxyacetone phosphate

Proteins
Glycerol-3-phosphate acyltransferase 1, mitochondrial (GPAM, Q9HCL2); Glycerol-3-phosphate dehydrogenase [NAD(+)], cytoplasmic (GPD1, P21695); 1-acyl-sn-glycerol-3-phosphate acyltransferase alpha (AGPAT1, Q99943); Diacylglycerol O-acyltransferase 1 (DGAT1, O75907); Phosphatidate phosphatase LPIN1 (LPIN1, Q14693)

Metabolites
Coenzyme A; DG(i-22:0/19:0/0:0); Dihydroxyacetone phosphate; Eicosanoyl-CoA; Glycerol 3-phosphate; Hydrogen Ion; Isodocosanoyl-CoA; LPA(i-22:0/0:0); NAD; NADH; Nonadecanoyl-CoA; PA(i-22:0/19:0); Phosphate; TG(i-22:0/19:0/20:0); Water

References
PMID 18238778, PMID 21873652, PMID 16214399, PMID 8944226, PMID 24549054, PMID 7772607, PMID 14702039, PMID 17974005